One subsystem of model (LewisLabUCSD/iCHO3K), a genome-scale metabolic model of an organism or community that the file does not name: 4 reactions and 1 gene.

- H2O + Pantetheine 4'-phosphate => phosphate + pantetheine in the cytosol. phosphatase (pan4p) (EC 3.1.3.-), no gene assigned.
- H2O + pantetheine => (R)-Pantothenate + Cysteaminium; 2-sulfanylethanaminium in the cytosol. Hydrolase Class ( RXN R02973) (EC 3.5.1.92), encoded by 100750608.
- ATP(4-) + N-[(R)-pantothenoyl]-L-cysteinate => H+ + ADP(3-) + N-((R)-4-Phosphopantothenoyl)-L-cysteine in the cytosol. ATP:pantothenate 4-phosphotransferase Pantothenate and CoA biosynthesis EC:2.7.1.33, no gene assigned.
- ATP(4-) + N-[(R)-pantothenoyl]-L-cysteinate <=> H+ + ADP(3-) + N-((R)-4-Phosphopantothenoyl)-L-cysteine in the mitochondrion. ATP:pantothenate 4-phosphotransferase Pantothenate and CoA biosynthesis EC:2.7.1.33, no gene assigned.

Subsystem: COA CATABOLISM